D-arabinose degradation V in Nostoc punctiforme
Subsystem of Nostoc-punctiforme (paromita98/RECONSTRUCTION-OF-GENOME-SCALE-METABOLIC-MODEL), a genome-scale metabolic model of Nostoc punctiforme. It holds 29 reactions and 5 genes.

1. Glycerol:NAD+ oxidoreductase (rxn00763_c0), EC 1.1.1.1
   NAD + Glycerol <-> H+ + NADH + D-Glyceraldehyde  (cytosol)
   Genes: NC_010628_1_2990710_2989949 or NC_010628_1_7714506_7713340

2. Glycerol:NADP+ oxidoreductase (rxn00765_c0), EC 1.1.1.2
   NADP + Glycerol <-> H+ + NADPH + D-Glyceraldehyde  (cytosol)
   Genes: NC_010628_1_2990710_2989949 or NC_010628_1_686437_685427

3. Xylitol:NADP+ oxidoreductase (rxn01043_c0), EC 1.1.1.21, 1.1.1.139
   NADP + Xylitol <-> H+ + NADPH + Xylose  (cytosol)
   Genes: NC_010628_1_2990710_2989949

4. L-Arabitol:NAD+ 1-oxidoreductase (rxn01290_c0), EC 1.1.1.21, 1.1.1.139
   NAD + L-Lyxitol <-> H+ + NADH + L-Arabinose  (cytosol)
   Genes: NC_010628_1_2990710_2989949

5. L-Arabitol:NADP+ 1-oxidoreductase (rxn01291_c0), EC 1.1.1.21, 1.1.1.139
   NADP + L-Lyxitol <-> H+ + NADPH + L-Arabinose  (cytosol)
   Genes: NC_010628_1_2990710_2989949

6. D-Glucitol:NADP+ 1-oxidoreductase (rxn01310_c0), EC 1.1.1.21, 1.1.1.139
   NADP + Sorbitol <-> H+ + D-Glucose + NADPH  (cytosol)
   Genes: NC_010628_1_2990710_2989949

7. Propane-1,2-diol:NAD+ 1-oxidoreductase (rxn01879_c0), EC 1.1.1.55
   NADP + 1,2-Propanediol <-> H+ + NADPH + Lactaldehyde  (cytosol)
   Genes: NC_010628_1_2990710_2989949 or NC_010628_1_686479_685433

8. Lactaldehyde:NAD+ 1-oxidoreductase (rxn01835_c0), EC 1.1.1.21, 1.1.1.139
   NAD + Lactaldehyde <-> H+ + NADH + 2-Oxopropanal  (cytosol)
   Genes: NC_010628_1_2990710_2989949

9. (R)-Lactaldehyde:NAD+ oxidoreductase (rxn01831_c0), EC 1.1.1.21, 1.1.1.139
   NAD + D-Lactaldehyde <-> H+ + NADH + 2-Oxopropanal  (cytosol)
   Genes: NC_010628_1_2990710_2989949

10. Lactaldehyde:NAD+ 1-oxidoreductase (rxn15341_c0), EC 1.1.1.21, 1.1.1.139
   NAD + L-Lactaldehyde <-> H+ + NADH + 2-Oxopropanal  (cytosol)
   Genes: NC_010628_1_2990710_2989949

11. D-arabinitol:NAD+ 2-oxidoreductase (D-ribulose-forming) (rxn04932_c0), EC 1.1.1.250
   NAD + D-Lyxitol <-> H+ + NADH + D-Ribulose  (cytosol)

12. ATP:D-ribulose 5-phosphotransferase (rxn01114_c0), EC 2.7.1.47
   ATP + D-Ribulose -> H+ + ADP + D-Ribulose5-phosphate  (cytosol)
   Genes: NC_010628_1_5868636_5867386

13. Alditol:NAD+ 1-oxidoreductase (rxn06252_c0), EC 1.1.1.21, 1.1.1.139
   NAD + Alditol <-> H+ + NADH + Aldose  (cytosol)
   Genes: NC_010628_1_2990710_2989949

14. Alditol:NADP+ 1-oxidoreductase (rxn06253_c0), EC 1.1.1.21, 1.1.1.139
   NADP + Alditol <-> H+ + NADPH + Aldose  (cytosol)
   Genes: NC_010628_1_2990710_2989949

15. galactitol:NAD+ 1-oxidoreductase (rxn11551_c0), EC 1.1.1.21, 1.1.1.139
   H+ + NADH + Galactose <-> NAD + Dulcose  (cytosol)
   Genes: NC_010628_1_2990710_2989949

16. galactitol:NADP+ 1-oxidoreductase (rxn11552_c0), EC 1.1.1.21, 1.1.1.139
   H+ + NADPH + Galactose <-> NADP + Dulcose  (cytosol)
   Genes: NC_010628_1_2990710_2989949

17. galactitol:NAD+ 1-oxidoreductase (rxn15122_c0), EC 1.1.1.21, 1.1.1.139
   H+ + NADH + beta D-Galactose <-> NAD + Dulcose  (cytosol)
   Genes: NC_010628_1_2990710_2989949

18. galactitol:NAD+ 1-oxidoreductase (rxn15123_c0), EC 1.1.1.21, 1.1.1.139
   H+ + NADH + alpha-D-Galactose <-> NAD + Dulcose  (cytosol)
   Genes: NC_010628_1_2990710_2989949

19. galactitol:NADP+ 1-oxidoreductase (rxn15126_c0), EC 1.1.1.21, 1.1.1.139
   H+ + NADPH + beta D-Galactose <-> NADP + Dulcose  (cytosol)
   Genes: NC_010628_1_2990710_2989949

20. galactitol:NADP+ 1-oxidoreductase (rxn15127_c0), EC 1.1.1.21, 1.1.1.139
   H+ + NADPH + alpha-D-Galactose <-> NADP + Dulcose  (cytosol)
   Genes: NC_010628_1_2990710_2989949

21. xylitol:NADP+ oxidoreductase (rxn15189_c0), EC 1.1.1.21, 1.1.1.139
   NADP + Xylitol <-> H+ + NADPH + alpha-D-Xylose  (cytosol)
   Genes: NC_010628_1_2990710_2989949

22. xylitol:NADP+ oxidoreductase (rxn15190_c0), EC 1.1.1.21, 1.1.1.139
   NADP + Xylitol <-> H+ + NADPH + beta-D-Xylose  (cytosol)
   Genes: NC_010628_1_2990710_2989949

23. L-Arabitol:NAD+ 1-oxidoreductase (rxn15238_c0), EC 1.1.1.21, 1.1.1.139
   NAD + L-Lyxitol <-> H+ + NADH + beta-L-Arabinose  (cytosol)
   Genes: NC_010628_1_2990710_2989949

24. L-Arabitol:NADP+ 1-oxidoreductase (rxn15240_c0), EC 1.1.1.21, 1.1.1.139
   NADP + L-Lyxitol <-> H+ + NADPH + beta-L-Arabinose  (cytosol)
   Genes: NC_010628_1_2990710_2989949

25. L-Arabitol:NAD+ 1-oxidoreductase (rxn15239_c0), EC 1.1.1.21, 1.1.1.139
   NAD + L-Lyxitol <-> H+ + NADH + alpha-L-Arabinose  (cytosol)
   Genes: NC_010628_1_2990710_2989949

26. L-Arabitol:NADP+ 1-oxidoreductase (rxn15241_c0), EC 1.1.1.21, 1.1.1.139
   NADP + L-Lyxitol <-> H+ + NADPH + alpha-L-Arabinose  (cytosol)
   Genes: NC_010628_1_2990710_2989949

27. Propane-1,2-diol:NAD+ 1-oxidoreductase (rxn15345_c0), EC 1.1.1.55
   NADP + (2S)-propane-1,2-diol <-> H+ + NADPH + L-Lactaldehyde  (cytosol)
   Genes: NC_010628_1_2990710_2989949 or NC_010628_1_686479_685433

28. Propane-1,2-diol:NAD+ 1-oxidoreductase (rxn15346_c0), EC 1.1.1.21, 1.1.1.139
   NADP + (R)-1,2-Propanediol <-> H+ + NADPH + D-Lactaldehyde  (cytosol)
   Genes: NC_010628_1_2990710_2989949

29. D-arabinitol:NAD+ 2-oxidoreductase (D-ribulose-forming) (rxn15657_c0), EC 1.1.1.250
   NAD + D-Lyxitol <-> H+ + NADH + alpha-D-Ribulose  (cytosol)

Genes: NC_010628_1_2990710_2989949, NC_010628_1_7714506_7713340, NC_010628_1_686437_685427, NC_010628_1_5868636_5867386, NC_010628_1_686479_685433